A KEGG organism pathway
Organism: Chlamydia trachomatis J/6276tet1 (Prokaryotes > Bacteria > Chlamydiota > Chlamydia)
Projected from a reference pathway through KEGG orthologs, so not all of it need apply to this organism.

[Interactions and regulation (reference wiring, genes placed by orthology)]
D-Glucose 6-phosphate is linked to CTJTET1_02885 [uhpC] (relation type not given).
Acetoacetate is linked to CTJTET1_02460 [atoS] (relation type not given).
CTJTET1_02460 [atoS] activates CTJTET1_02465 [atoC] by phosphorylation.

[Genes]
CTJTET1_04570: DO Serine protease [K04771; EC 3.4.21.107]
CTJTET1_00325: RNA polymerase sigma factor sigma-28 [K02405]
CTJTET1_01300: chromosomal replication initiation protein [K02313]
dnaA (CTJTET1_01425): chromosomal replication initiation protein [K02313]
CTJTET1_02885: putative sugar phosphate permease [K07783]
CTJTET1_02460: two component regulator, histidine kinase [K07710; EC 2.7.13.3]
CTJTET1_02465: two component system response regulator [K07714]
CTJTET1_03240: RNA polymerase factor sigma-54 [K03092]
CTJTET1_00070: cytochrome d ubiquinol oxidase subunit I [K00425; EC 7.1.1.7]
CTJTET1_00075: cytochrome d ubiquinol oxidase subunit II [K00426; EC 7.1.1.7]

This pathway is Two-component system - Chlamydia trachomatis J/6276tet1.
KEGG pathway ctjt02020
Class: Environmental Information Processing > Signal transduction
